A KEGG organism pathway
Organism: Komagataeibacter rhaeticus (Prokaryotes > Bacteria > Alphaproteobacteria > Komagataeibacter)
Genes are placed on KEGG's reference pathway by orthology. The organism may not use every step.

Reactions:
- 2-Hydroxy-2,4-pentadienoate => 4-Hydroxy-2-oxopentanoate. 2-Hydroxy-2,4-pentadienoate + H2O <=> 4-Hydroxy-2-oxopentanoate (R02601, EC 4.2.1.80). Catalysed by 2-keto-4-pentenoate hydratase: GWK63_06710.
- epsilon-Caprolactone => 6-Hydroxyhexanoic acid. epsilon-Caprolactone + H2O <=> 6-Hydroxyhexanoic acid (R03751, EC 3.1.1.17). Catalysed by gluconolactonase: GWK63_13940.
- 4-Hydroxyphenylacetate => 3,4-Dihydroxyphenylacetate. 4-Hydroxyphenylacetate + Oxygen + NADH + H+ <=> 3,4-Dihydroxyphenylacetate + NAD+ + H2O (R02698, EC 1.14.14.9). Catalysed by 4-hydroxyphenylacetate 3-monooxygenase: GWK63_12530.
- 2-Hydroxy-6-oxo-octa-2,4-dienoate => Propanoate + 2-Hydroxy-2,4-pentadienoate. 2-Hydroxy-6-oxo-octa-2,4-dienoate + H2O <=> 2-Hydroxy-2,4-pentadienoate + Propanoate (R05366, EC 3.7.1.-). Catalysed by 2-hydroxy-6-oxo-octa-2,4-dienoate hydrolase: GWK63_07855.
- 1-Hydroxymethylnaphthalene => 1-Naphthaldehyde. 1-Hydroxymethylnaphthalene + NAD+ <=> 1-Naphthaldehyde + NADH + H+ (R06917, EC 1.1.1.1). Catalysed by S-(hydroxymethyl)glutathione dehydrogenase / alcohol dehydrogenase: GWK63_09030; alcohol dehydrogenase, propanol-preferring: GWK63_01625, GWK63_07825, adhP (GWK63_09395).
- (2-Naphthyl)methanol => 2-Naphthaldehyde. (2-Naphthyl)methanol + NAD+ <=> 2-Naphthaldehyde + NADH + H+ (R06927, EC 1.1.1.1). Catalysed by S-(hydroxymethyl)glutathione dehydrogenase / alcohol dehydrogenase: GWK63_09030; alcohol dehydrogenase, propanol-preferring: GWK63_01625, GWK63_07825, adhP.

The pathway described above: Degradation of aromatic compounds - Komagataeibacter rhaeticus
KEGG pathway kre01220
Class: Pathway map

Microorganisms are known to be capable of degrading diverse chemical substances including man-made chemicals in the environment that are mostly aromatic compounds. This diagram illustrates combination patterns of reaction modules for biodegradation of aromatic compounds, consisting of three main types of ring dihydroxylation modules, followed by meta- or ortho-cleavage modules, together with an optional preprocessing module for converting methyl group to carboxyl group on the aromatic ring.
